Glycolysis/gluconeogenesis in Helicobacter pylori HP250BFiii
Subsystem of AGORA2 Helicobacter pylori HP250BFiii, a genome-scale metabolic model of Helicobacter pylori HP250BFiii, version 2.01. It holds 22 reactions and 21 genes.
Reactions are grouped by the subsystem they have in other AGORA2 strains.

- Ethanol + NAD+ <-> Acetaldehyde + H+ + NADH in the cytoplasm. alcohol dehydrogenase (ethanol) (EC 1.1.1.1, 1.1.1.71), encoded by WP_025448456.1 or HMPREF1445_RS02970 or HMPREF1445_RS08845 or WP_025448456.1 or HMPREF1445_RS02970 or HMPREF1445_RS08845.
- Acetaldehyde + H2O + NAD+ -> Acetate + 2 H+ + NADH in the cytoplasm. Aldehyde Dehydrogenase (Acetaldehyde, NAD) (EC 1.2.1.3, 1.2.1.5), encoded by WP_001950236.1.
- D-Glycerate 2-phosphate <-> H2O + Phosphoenolpyruvate in the cytoplasm. Enolase (EC 4.2.1.11), encoded by 1159073.3.85_3.peg.
- D-Fructose 1,6-bisphosphate <-> Dihydroxyacetone phosphate + Glyceraldehyde 3-phosphate in the cytoplasm. Fructose-Bisphosphate Aldolase (EC 4.1.2.13), encoded by 1159073.3.107_5.peg.
- Dihydroxyacetone phosphate <-> Glyceraldehyde 3-phosphate in the cytoplasm. Triose-Phosphate Isomerase (EC 5.3.1.1), encoded by 1159073.3.124_45.peg.
- Glyceraldehyde 3-phosphate + NAD+ + phosphate <-> 3-Phospho-D-glyceroyl phosphate + H+ + NADH in the cytoplasm. Glyceraldehyde-3-Phosphate Dehydrogenase (EC 1.2.1.12, 1.2.1.59), encoded by 1159073.3.1382_11.peg or 1159073.3.184_11.peg.
- 3-Phospho-D-glyceroyl phosphate <-> 2,3-bisphosphonato-D-glycerate(5-) + H+ in the cytoplasm. Diphosphoglyceromutase (EC 5.4.2.4), encoded by HMPREF1445_RS07035.
- 3-Phospho-D-glycerate + ATP <-> 3-Phospho-D-glyceroyl phosphate + ADP in the cytoplasm. Phosphoglycerate Kinase (EC 2.7.2.3), encoded by 1159073.3.183_30.peg.
- D-Fructose 1,6-bisphosphate + H2O -> D-Fructose 6-phosphate + phosphate in the cytoplasm. Fructose-Bisphosphatase (EC 3.1.3.11), encoded by 1159073.3.813_8.peg.
- beta-D-glucose 6-phosphate <-> D-Fructose 6-phosphate in the cytoplasm. beta-D-Glucose 6-phosphate ketol-isomerase (EC 5.3.1.9), encoded by WP_001949664.1 or HMPREF1445_RS02860.
- D-Glucose 6-phosphate <-> D-Fructose 6-phosphate in the cytoplasm. Glucose-6-Phosphate Isomerase (EC 5.3.1.9), encoded by 1159073.3.1101_27.peg.
- ATP + D-glucose -> ADP + D-Glucose 6-phosphate + H+ in the cytoplasm. Hexokinase (D-Glucose:ATP) (EC 2.7.1.1, 2.7.1.2), encoded by WP_001126913.1 or HMPREF1445_RS02975.
- D-Glucose 6-phosphate <-> beta-D-glucose 6-phosphate in the cytoplasm. alpha-D-Glucose 6-phosphate ketol-isomerase (EC 5.3.1.9), encoded by HMPREF1445_RS02860 or WP_001949664.1.
- D-Glucose 1-phosphate <-> D-Glucose 6-phosphate in the cytoplasm. Phosphoglucomutase (EC 5.4.2.2, 5.4.2.5, 5.4.2.8), encoded by HMPREF1445_RS07035.
- ATP + beta D-glucose -> ADP + beta-D-glucose 6-phosphate + H+ in the cytoplasm. ATPD-glucose 6-phosphotransferase (EC 2.7.1.1), encoded by HMPREF1445_RS02975 or WP_001126913.1.
- ATP + D-Tagatose 6-phosphate -> ADP + H+ + D-Tagatose 1,6-biphosphate in the cytoplasm. Phosphofructokinase (EC 2.7.1.11), encoded by WP_001950155.1.
- D-Glycerate 2-phosphate <-> 3-Phospho-D-glycerate in the cytoplasm. Phosphoglycerate Mutase (EC 5.4.2.1, 5.4.2.11, 5.4.2.12), encoded by 1159073.3.11_34.peg.
- ATP + H2O + Pyruvate -> AMP + 2 H+ + Phosphoenolpyruvate + phosphate in the cytoplasm. phosphoenolpyruvate synthase (EC 2.7.9.2), encoded by WP_001949717.1 or HMPREF1445_RS04700.
- D-Glyceraldehyde + H2O + NAD+ <-> D-glycerate + 2 H+ + NADH in the cytoplasm. D-Glyceraldehyde:NAD+ Oxidoreductase Ec:1.2.1.3, encoded by WP_001950236.1.
- H+ + lipoamide + Pyruvate -> S-Acetyldihydrolipoamide + CO2 in the cytoplasm. pyruvate dehydrogenase (lipoamide) (EC 1.2.4.1), no gene assigned.
- S-Acetyldihydrolipoamide + CoA <-> Acetyl-CoA + dihydrolipoamide in the cytoplasm. pyruvate dehydrogenase (dihydrolipoamide) reversible (EC 2.3.1.12), no gene assigned.
- dihydrolipoamide + NAD+ -> H+ + lipoamide + NADH in the cytoplasm. pyruvate dehydrogenase (dihydrolipoamide dehydrogenase) (EC 1.8.1.4), no gene assigned.